Biosynthesis of secondary metabolites - Campylobacter jejuni RM1221 (part 1 of 2)
KEGG pathway cjr01110
Organism: Campylobacter jejuni RM1221 (Prokaryotes > Bacteria > Campylobacterota > Campylobacter)
The steps and any description are KEGG's general ones. This genome's genes are matched to them by orthology.
Class: Pathway map

Valine/isoleucine biosynthesis, pyruvate => valine / 2-oxobutanoate => isoleucine (module M00019, complete in this genome):
1. Pyruvate <=> (S)-2-Acetolactate. (S)-2-Acetolactate + CO2 <=> 2 Pyruvate (R00226, EC 2.2.1.6). Catalysed by acetolactate synthase I/II/III large subunit: ilvB (CJE0677); acetolactate synthase I/III small subunit: ilvH (CJE0678).
2. (S)-2-Acetolactate <=> 3-Hydroxy-3-methyl-2-oxobutanoic acid (R05071, EC 1.1.1.86). Catalysed by ketol-acid reductoisomerase: ilvC (CJE0735).
3. 3-Hydroxy-3-methyl-2-oxobutanoic acid <=> (R)-2,3-Dihydroxy-3-methylbutanoate. (R)-2,3-Dihydroxy-3-methylbutanoate + NADP+ <=> 3-Hydroxy-3-methyl-2-oxobutanoic acid + NADPH + H+ (R04440, EC 1.1.1.86). Catalysed by ketol-acid reductoisomerase: ilvC.
Alternative to steps 2-3: (S)-2-Acetolactate => (R)-2,3-Dihydroxy-3-methylbutanoate. (R)-2,3-Dihydroxy-3-methylbutanoate + NADP+ <=> (S)-2-Acetolactate + NADPH + H+ (R04439, EC 1.1.1.86). Catalysed by ketol-acid reductoisomerase: ilvC.
4. (R)-2,3-Dihydroxy-3-methylbutanoate <=> 3-Methyl-2-oxobutanoic acid. (R)-2,3-Dihydroxy-3-methylbutanoate <=> 3-Methyl-2-oxobutanoic acid + H2O (R04441, EC 4.2.1.9). Catalysed by dihydroxy-acid dehydratase: ilvD (CJE0012).
5. 3-Methyl-2-oxobutanoic acid <=> L-Valine. L-Valine + 2-Oxoglutarate <=> 3-Methyl-2-oxobutanoic acid + L-Glutamate (R01214, EC 2.6.1.42). Catalysed by branched-chain amino acid aminotransferase: ilvE (CJE0318).
6. New starting compound: 2-Oxobutanoate <=> (S)-2-Aceto-2-hydroxybutanoate. Pyruvate + 2-Oxobutanoate <=> (S)-2-Aceto-2-hydroxybutanoate + CO2 (R08648, EC 2.2.1.6). Catalysed by acetolactate synthase I/II/III large subunit: ilvB; acetolactate synthase I/III small subunit: ilvH.
7. (S)-2-Aceto-2-hydroxybutanoate <=> (R)-3-Hydroxy-3-methyl-2-oxopentanoate (R05069, EC 1.1.1.86). Catalysed by ketol-acid reductoisomerase: ilvC.
8. (R)-3-Hydroxy-3-methyl-2-oxopentanoate <=> (R)-2,3-Dihydroxy-3-methylpentanoate. (R)-2,3-Dihydroxy-3-methylpentanoate + NADP+ <=> (R)-3-Hydroxy-3-methyl-2-oxopentanoate + NADPH + H+ (R05068, EC 1.1.1.86). Catalysed by ketol-acid reductoisomerase: ilvC.
9. (R)-2,3-Dihydroxy-3-methylpentanoate <=> (S)-3-Methyl-2-oxopentanoic acid. (R)-2,3-Dihydroxy-3-methylpentanoate <=> (S)-3-Methyl-2-oxopentanoic acid + H2O (R05070, EC 4.2.1.9). Catalysed by dihydroxy-acid dehydratase: ilvD.
10. (S)-3-Methyl-2-oxopentanoic acid <=> L-Isoleucine. L-Isoleucine + 2-Oxoglutarate <=> (S)-3-Methyl-2-oxopentanoic acid + L-Glutamate (R02199, EC 2.6.1.42). Catalysed by branched-chain amino acid aminotransferase: ilvE.

Histidine biosynthesis, PRPP => histidine (module M00026, complete in this genome):
1. 5-Phospho-alpha-D-ribose 1-diphosphate <=> 1-(5-Phospho-D-ribosyl)-ATP. 1-(5-Phospho-D-ribosyl)-ATP + Diphosphate <=> ATP + 5-Phospho-alpha-D-ribose 1-diphosphate (R01071, EC 2.4.2.17). Catalysed by ATP phosphoribosyltransferase: hisG (CJE1769).
2. 1-(5-Phospho-D-ribosyl)-ATP <=> Phosphoribosyl-AMP. 1-(5-Phospho-D-ribosyl)-ATP + H2O <=> Phosphoribosyl-AMP + Diphosphate (R04035, EC 3.6.1.31). Catalysed by phosphoribosyl-AMP cyclohydrolase / phosphoribosyl-ATP pyrophosphohydrolase: hisI (CJE1776).
3. Phosphoribosyl-AMP <=> 5-(5-Phospho-D-ribosylaminoformimino)-1-(5-phosphoribosyl)-imidazole-4-carboxamide. Phosphoribosyl-AMP + H2O <=> 5-(5-Phospho-D-ribosylaminoformimino)-1-(5-phosphoribosyl)-imidazole-4-carboxamide (R04037, EC 3.5.4.19). Catalysed by phosphoribosyl-AMP cyclohydrolase / phosphoribosyl-ATP pyrophosphohydrolase: hisI.
4. 5-(5-Phospho-D-ribosylaminoformimino)-1-(5-phosphoribosyl)-imidazole-4-carboxamide <=> N-(5'-Phospho-D-1'-ribulosylformimino)-5-amino-1-(5''-phospho-D-ribosyl)-4-imidazolecarboxamide (R04640, EC 5.3.1.16). Catalysed by phosphoribosylformimino-5-aminoimidazole carboxamide ribotide isomerase: hisA (CJE1773).
5. N-(5'-Phospho-D-1'-ribulosylformimino)-5-amino-1-(5''-phospho-D-ribosyl)-4-imidazolecarboxamide <=> D-erythro-1-(Imidazol-4-yl)glycerol 3-phosphate. N-(5'-Phospho-D-1'-ribulosylformimino)-5-amino-1-(5''-phospho-D-ribosyl)-4-imidazolecarboxamide + L-Glutamine <=> D-erythro-1-(Imidazol-4-yl)glycerol 3-phosphate + 1-(5'-Phosphoribosyl)-5-amino-4-imidazolecarboxamide + L-Glutamate (R04558, EC 4.3.2.10). Catalysed by imidazole glycerol-phosphate synthase subunit HisF: hisF-1 (CJE1509), hisF-2 (CJE1775); imidazole glycerol-phosphate synthase subunit HisH: hisH-1 (CJE1510), hisH-2 (CJE1772).
6. D-erythro-1-(Imidazol-4-yl)glycerol 3-phosphate <=> 3-(Imidazol-4-yl)-2-oxopropyl phosphate. D-erythro-1-(Imidazol-4-yl)glycerol 3-phosphate <=> 3-(Imidazol-4-yl)-2-oxopropyl phosphate + H2O (R03457, EC 4.2.1.19). Catalysed by imidazoleglycerol-phosphate dehydratase / histidinol-phosphatase: hisB (CJE1771).
7. 3-(Imidazol-4-yl)-2-oxopropyl phosphate <=> L-Histidinol phosphate. L-Histidinol phosphate + 2-Oxoglutarate <=> 3-(Imidazol-4-yl)-2-oxopropyl phosphate + L-Glutamate (R03243, EC 2.6.1.9). Catalysed by histidinol-phosphate aminotransferase: hisC (CJE0362).
8. L-Histidinol phosphate <=> L-Histidinol. L-Histidinol phosphate + H2O <=> L-Histidinol + Orthophosphate (R03013, EC 3.1.3.15). Catalysed by imidazoleglycerol-phosphate dehydratase / histidinol-phosphatase: hisB.
9. L-Histidinol <=> L-Histidinal. L-Histidinol + NAD+ <=> L-Histidinal + NADH + H+ (R03012, EC 1.1.1.23). Catalysed by histidinol dehydrogenase: hisD (CJE1770).
10. L-Histidinal <=> L-Histidine. L-Histidinal + H2O + NAD+ <=> L-Histidine + NADH + H+ (R01163, EC 1.1.1.23). Catalysed by histidinol dehydrogenase: hisD.

Heme biosynthesis, plants and bacteria, glutamate => heme (module M00121, complete in this genome):
1. L-Glutamate <=> L-Glutamyl-tRNA(Glu). tRNA(Glu) + L-Glutamate + ATP <=> L-Glutamyl-tRNA(Glu) + Diphosphate + AMP (R05578, EC 6.1.1.17). Catalysed by glutamyl-tRNA synthetase: gltX-1 (CJE0932), gltX-2 (CJE1480).
2. L-Glutamyl-tRNA(Glu) <=> (S)-4-Amino-5-oxopentanoate. L-Glutamyl-tRNA(Glu) + NADPH + H+ <=> (S)-4-Amino-5-oxopentanoate + tRNA(Glu) + NADP+ (R04109, EC 1.2.1.70). Catalysed by glutamyl-tRNA reductase: hemA (CJE0646).
3. (S)-4-Amino-5-oxopentanoate <=> 5-Aminolevulinate. 5-Aminolevulinate <=> (S)-4-Amino-5-oxopentanoate (R02272, EC 5.4.3.8). Catalysed by glutamate-1-semialdehyde 2,1-aminomutase: hemL (CJE0940).
4. 5-Aminolevulinate <=> Porphobilinogen. 2 5-Aminolevulinate <=> Porphobilinogen + 2 H2O (R00036, EC 4.2.1.24). Catalysed by porphobilinogen synthase: hemB (CJE1075).
5. Porphobilinogen <=> Hydroxymethylbilane. 4 Porphobilinogen + H2O <=> Hydroxymethylbilane + 4 Ammonia (R00084, EC 2.5.1.61). Catalysed by hydroxymethylbilane synthase: hemC (CJE0649).
6. Hydroxymethylbilane <=> Uroporphyrinogen III. Hydroxymethylbilane <=> Uroporphyrinogen III + H2O (R03165, EC 4.2.1.75). Catalysed by uroporphyrinogen-III synthase: hemD (CJE1223).
7. Uroporphyrinogen III <=> Coproporphyrinogen III. Uroporphyrinogen III <=> Coproporphyrinogen III + 4 CO2 (R03197, EC 4.1.1.37). Catalysed by uroporphyrinogen decarboxylase: hemE (CJE1379).
8. Coproporphyrinogen III <=> Protoporphyrinogen IX. Coproporphyrinogen III + 2 S-Adenosyl-L-methionine <=> Protoporphyrinogen IX + 2 CO2 + 2 L-Methionine + 2 5'-Deoxyadenosine (R06895, EC 1.3.98.3). Catalysed by oxygen-independent coproporphyrinogen III oxidase: hemN (CJE1072).
9. Protoporphyrinogen IX => Protoporphyrin. Protoporphyrinogen IX + 3 Acceptor <=> Protoporphyrin + 3 Reduced acceptor (R12605, EC 1.3.99.-). Catalysed by protoporphyrinogen IX oxidase: CJE0411.
10. Protoporphyrin <=> Heme. Protoporphyrin + Fe2+ <=> Heme + 2 H+ (R00310, EC 4.98.1.1). Catalysed by protoporphyrin/coproporphyrin ferrochelatase: hemH (CJE0610).

Shikimate pathway, phosphoenolpyruvate + erythrose-4P => chorismate (module M00022, complete in this genome):
1. Phosphoenolpyruvate + D-Erythrose 4-phosphate <=> 2-Dehydro-3-deoxy-D-arabino-heptonate 7-phosphate. Phosphoenolpyruvate + D-Erythrose 4-phosphate + H2O <=> 2-Dehydro-3-deoxy-D-arabino-heptonate 7-phosphate + Orthophosphate (R01826, EC 2.5.1.54). Catalysed by 3-deoxy-7-phosphoheptulonate synthase: CJE0816.
2. 2-Dehydro-3-deoxy-D-arabino-heptonate 7-phosphate <=> 3-Dehydroquinate. 2-Dehydro-3-deoxy-D-arabino-heptonate 7-phosphate <=> 3-Dehydroquinate + Orthophosphate (R03083, EC 4.2.3.4). Catalysed by 3-dehydroquinate synthase: aroB (CJE1088).
3. 3-Dehydroquinate <=> 3-Dehydroshikimate. 3-Dehydroquinate <=> 3-Dehydroshikimate + H2O (R03084, EC 4.2.1.10). Catalysed by 3-dehydroquinate dehydratase II: aroQ (CJE0063).
4. 3-Dehydroshikimate <=> Shikimate. Shikimate + NADP+ <=> 3-Dehydroshikimate + NADPH + H+ (R02413, EC 1.1.1.25). Catalysed by shikimate dehydrogenase: aroE (CJE0454).
5. Shikimate <=> Shikimate 3-phosphate. ATP + Shikimate <=> ADP + Shikimate 3-phosphate (R02412, EC 2.7.1.71). Catalysed by shikimate kinase: aroK (CJE0436).
6. Shikimate 3-phosphate <=> 5-O-(1-Carboxyvinyl)-3-phosphoshikimate. Phosphoenolpyruvate + Shikimate 3-phosphate <=> Orthophosphate + 5-O-(1-Carboxyvinyl)-3-phosphoshikimate (R03460, EC 2.5.1.19). Catalysed by 3-phosphoshikimate 1-carboxyvinyltransferase: aroA (CJE0974).
7. 5-O-(1-Carboxyvinyl)-3-phosphoshikimate <=> Chorismate. 5-O-(1-Carboxyvinyl)-3-phosphoshikimate <=> Chorismate + Orthophosphate (R01714, EC 4.2.3.5). Catalysed by chorismate synthase: aroC (CJE1806).

Tryptophan biosynthesis, chorismate => tryptophan (module M00023, complete in this genome):
1. Chorismate <=> Anthranilate. Chorismate + Ammonia <=> Anthranilate + Pyruvate + H2O (R00985, EC 4.1.3.27). Catalysed by anthranilate synthase component I: trpE (CJE0394); anthranilate synthase/phosphoribosyltransferase: trpD (CJE0395). Alternatively: Chorismate + L-Glutamine <=> Anthranilate + Pyruvate + L-Glutamate (R00986, EC 4.1.3.27). Catalysed by anthranilate synthase component I: trpE; anthranilate synthase/phosphoribosyltransferase: trpD.
2. Anthranilate <=> N-(5-Phospho-D-ribosyl)anthranilate. N-(5-Phospho-D-ribosyl)anthranilate + Diphosphate <=> Anthranilate + 5-Phospho-alpha-D-ribose 1-diphosphate (R01073, EC 2.4.2.18). Catalysed by anthranilate synthase/phosphoribosyltransferase: trpD.
3. N-(5-Phospho-D-ribosyl)anthranilate <=> 1-(2-Carboxyphenylamino)-1-deoxy-D-ribulose 5-phosphate (R03509, EC 5.3.1.24). Catalysed by phosphoribosylanthranilate isomerase: trpF (CJE0396).
4. 1-(2-Carboxyphenylamino)-1-deoxy-D-ribulose 5-phosphate <=> Indoleglycerol phosphate. 1-(2-Carboxyphenylamino)-1-deoxy-D-ribulose 5-phosphate <=> Indoleglycerol phosphate + CO2 + H2O (R03508, EC 4.1.1.48). Catalysed by indole-3-glycerol phosphate synthase: trpC (CJE0606).
5. Indoleglycerol phosphate <=> L-Tryptophan. L-Serine + Indoleglycerol phosphate <=> L-Tryptophan + D-Glyceraldehyde 3-phosphate + H2O (R02722, EC 4.2.1.20). Catalysed by tryptophan synthase alpha chain: trpA (CJE0398); tryptophan synthase beta chain: trpB (CJE0397).

Threonine biosynthesis, aspartate => homoserine => threonine (module M00018, complete in this genome):
1. L-Aspartate <=> 4-Phospho-L-aspartate. ATP + L-Aspartate <=> ADP + 4-Phospho-L-aspartate (R00480, EC 2.7.2.4). Catalysed by aspartate kinase: CJE0685.
2. 4-Phospho-L-aspartate <=> L-Aspartate 4-semialdehyde. L-Aspartate 4-semialdehyde + Orthophosphate + NADP+ <=> 4-Phospho-L-aspartate + NADPH + H+ (R02291, EC 1.2.1.11). Catalysed by aspartate-semialdehyde dehydrogenase: asd (CJE1167).
3. L-Aspartate 4-semialdehyde <=> L-Homoserine. L-Homoserine + NAD+ <=> L-Aspartate 4-semialdehyde + NADH + H+ (R01773, EC 1.1.1.3). Catalysed by homoserine dehydrogenase: hom (CJE0145). Alternatively: L-Homoserine + NADP+ <=> L-Aspartate 4-semialdehyde + NADPH + H+ (R01775, EC 1.1.1.3). Catalysed by homoserine dehydrogenase: hom.
4. L-Homoserine <=> O-Phospho-L-homoserine. ATP + L-Homoserine <=> ADP + O-Phospho-L-homoserine (R01771, EC 2.7.1.39). Catalysed by homoserine kinase: thrB (CJE0129).
5. O-Phospho-L-homoserine <=> L-Threonine. O-Phospho-L-homoserine + H2O <=> L-Threonine + Orthophosphate (R01466, EC 4.2.3.1). Catalysed by threonine synthase: thrC (CJE0903).

Leucine biosynthesis, 2-oxoisovalerate => 2-oxoisocaproate (module M00432, complete in this genome):
1. 3-Methyl-2-oxobutanoic acid + Acetyl-CoA <=> alpha-Isopropylmalate. alpha-Isopropylmalate + CoA <=> Acetyl-CoA + 3-Methyl-2-oxobutanoic acid + H2O (R01213, EC 2.3.3.13). Catalysed by 2-isopropylmalate synthase: CJE0648, leuA (CJE1889).
2. alpha-Isopropylmalate <=> (2R,3S)-3-Isopropylmalate. alpha-Isopropylmalate <=> 2-Isopropylmaleate + H2O (R03968, EC 4.2.1.33). Catalysed by 3-isopropylmalate/(R)-2-methylmalate dehydratase large subunit: leuC (CJE1887); 3-isopropylmalate/(R)-2-methylmalate dehydratase small subunit: leuD (CJE1886). Then: (2R,3S)-3-Isopropylmalate <=> 2-Isopropylmaleate + H2O (R04001, EC 4.2.1.33). Catalysed by 3-isopropylmalate/(R)-2-methylmalate dehydratase large subunit: leuC; 3-isopropylmalate/(R)-2-methylmalate dehydratase small subunit: leuD.
3. (2R,3S)-3-Isopropylmalate => 4-Methyl-2-oxopentanoate. (2R,3S)-3-Isopropylmalate + NAD+ <=> (2S)-2-Isopropyl-3-oxosuccinate + NADH + H+ (R04426, EC 1.1.1.85). Catalysed by 3-isopropylmalate dehydrogenase: leuB (CJE1888). Then: 4-Methyl-2-oxopentanoate + CO2 <=> (2S)-2-Isopropyl-3-oxosuccinate (R01652). Non-enzymatic.

Cysteine biosynthesis, serine => cysteine (module M00021, complete in this genome):
1. L-Serine <=> O-Acetyl-L-serine. L-Serine + Acetyl-CoA <=> O-Acetyl-L-serine + CoA (R00586, EC 2.3.1.30). Catalysed by serine O-acetyltransferase: cysE (CJE0854).
2. O-Acetyl-L-serine + Hydrogen sulfide <=> L-Cysteine. O-Acetyl-L-serine + Hydrogen sulfide <=> L-Cysteine + Acetate (R00897, EC 2.5.1.47). Catalysed by cysteine synthase: cysK (CJE0990).

Riboflavin biosynthesis, plants and bacteria, GTP => riboflavin/FMN/FAD (module M00125, partly present):
1. GTP <=> 2,5-Diamino-6-(5-phospho-D-ribosylamino)pyrimidin-4(3H)-one. GTP + 4 H2O <=> Formate + 2,5-Diamino-6-(5-phospho-D-ribosylamino)pyrimidin-4(3H)-one + 2 Orthophosphate (R00425, EC 3.5.4.25). Catalysed by GTP cyclohydrolase II: ribA (CJE1076); 3,4-dihydroxy 2-butanone 4-phosphate synthase / GTP cyclohydrolase II: ribB (CJE0675).
2. 2,5-Diamino-6-(5-phospho-D-ribosylamino)pyrimidin-4(3H)-one <=> 5-Amino-6-(5'-phosphoribosylamino)uracil. 2,5-Diamino-6-(5-phospho-D-ribosylamino)pyrimidin-4(3H)-one + H2O <=> 5-Amino-6-(5'-phosphoribosylamino)uracil + Ammonia (R03459, EC 3.5.4.26). Catalysed by diaminohydroxyphosphoribosylaminopyrimidine deaminase / 5-amino-6-(5-phosphoribosylamino)uracil reductase: CJE1794.
3. 5-Amino-6-(5'-phosphoribosylamino)uracil <=> 5-Amino-6-(5'-phospho-D-ribitylamino)uracil. 5-Amino-6-(5'-phospho-D-ribitylamino)uracil + NADP+ <=> 5-Amino-6-(5'-phosphoribosylamino)uracil + NADPH + H+ (R03458, EC 1.1.1.193). Catalysed by diaminohydroxyphosphoribosylaminopyrimidine deaminase / 5-amino-6-(5-phosphoribosylamino)uracil reductase: CJE1794.
4. 5-Amino-6-(5'-phospho-D-ribitylamino)uracil <=> 5-Amino-6-(1-D-ribitylamino)uracil. Reaction R07280. No gene is listed for this step.
5. New starting compound: D-Ribulose 5-phosphate <=> L-3,4-Dihydroxybutan-2-one 4-phosphate. D-Ribulose 5-phosphate <=> L-3,4-Dihydroxybutan-2-one 4-phosphate + Formate (R07281, EC 4.1.99.12). Catalysed by 3,4-dihydroxy 2-butanone 4-phosphate synthase / GTP cyclohydrolase II: ribB.
6. 5-Amino-6-(1-D-ribitylamino)uracil + L-3,4-Dihydroxybutan-2-one 4-phosphate <=> 6,7-Dimethyl-8-(D-ribityl)lumazine. 5-Amino-6-(1-D-ribitylamino)uracil + L-3,4-Dihydroxybutan-2-one 4-phosphate <=> 6,7-Dimethyl-8-(D-ribityl)lumazine + 2 H2O + Orthophosphate (R04457, EC 2.5.1.78). Catalysed by 6,7-dimethyl-8-ribityllumazine synthase: ribH (CJE0432).
7. 6,7-Dimethyl-8-(D-ribityl)lumazine <=> Riboflavin. 2 6,7-Dimethyl-8-(D-ribityl)lumazine <=> Riboflavin + 5-Amino-6-(1-D-ribitylamino)uracil (R00066, EC 2.5.1.9). Catalysed by riboflavin synthase: ribE (CJE1353).
8. Riboflavin <=> FMN. ATP + Riboflavin <=> ADP + FMN (R00549, EC 2.7.1.26). Catalysed by riboflavin kinase / FMN adenylyltransferase: CJE0692.
9. FMN <=> FAD. ATP + FMN <=> Diphosphate + FAD (R00161, EC 2.7.7.2). Catalysed by riboflavin kinase / FMN adenylyltransferase: CJE0692.

C5 isoprenoid biosynthesis, non-mevalonate pathway (module M00096, partly present):
1. D-Glyceraldehyde 3-phosphate + Pyruvate <=> 1-Deoxy-D-xylulose 5-phosphate. Pyruvate + D-Glyceraldehyde 3-phosphate <=> 1-Deoxy-D-xylulose 5-phosphate + CO2 (R05636, EC 2.2.1.7). Catalysed by 1-deoxy-D-xylulose-5-phosphate synthase: dxs (CJE0366).
2. 1-Deoxy-D-xylulose 5-phosphate <=> 2-C-Methyl-D-erythritol 4-phosphate. 2-C-Methyl-D-erythritol 4-phosphate + NADP+ <=> 1-Deoxy-D-xylulose 5-phosphate + NADPH + H+ (R05688, EC 1.1.1.267). Catalysed by 1-deoxy-D-xylulose-5-phosphate reductoisomerase: dxr (CJE1535).
3. 2-C-Methyl-D-erythritol 4-phosphate <=> 4-(Cytidine 5'-diphospho)-2-C-methyl-D-erythritol. 2-C-Methyl-D-erythritol 4-phosphate + CTP <=> 4-(Cytidine 5'-diphospho)-2-C-methyl-D-erythritol + Diphosphate (R05633, EC 2.7.7.60). Catalysed by 2-C-methyl-D-erythritol 4-phosphate cytidylyltransferase / 2-C-methyl-D-erythritol 2,4-cyclodiphosphate synthase: CJE1779.
4. 4-(Cytidine 5'-diphospho)-2-C-methyl-D-erythritol <=> 2-Phospho-4-(cytidine 5'-diphospho)-2-C-methyl-D-erythritol. 4-(Cytidine 5'-diphospho)-2-C-methyl-D-erythritol + ATP <=> 2-Phospho-4-(cytidine 5'-diphospho)-2-C-methyl-D-erythritol + ADP (R05634, EC 2.7.1.148). Catalysed by 4-diphosphocytidyl-2-C-methyl-D-erythritol kinase: ispE (CJE1247).
5. 2-Phospho-4-(cytidine 5'-diphospho)-2-C-methyl-D-erythritol <=> 2-C-Methyl-D-erythritol 2,4-cyclodiphosphate. 2-Phospho-4-(cytidine 5'-diphospho)-2-C-methyl-D-erythritol <=> 2-C-Methyl-D-erythritol 2,4-cyclodiphosphate + CMP (R05637, EC 4.6.1.12). Catalysed by 2-C-methyl-D-erythritol 4-phosphate cytidylyltransferase / 2-C-methyl-D-erythritol 2,4-cyclodiphosphate synthase: CJE1779.
6. 2-C-Methyl-D-erythritol 2,4-cyclodiphosphate <=> 1-Hydroxy-2-methyl-2-butenyl 4-diphosphate. 2-C-Methyl-D-erythritol 2,4-cyclodiphosphate + 2 Reduced ferredoxin <=> 1-Hydroxy-2-methyl-2-butenyl 4-diphosphate + H2O + 2 Oxidized ferredoxin (R08689, EC 1.17.7.1). Catalysed by (E)-4-hydroxy-3-methylbut-2-enyl-diphosphate synthase: ispG (CJE0785). Alternatively: 1-Hydroxy-2-methyl-2-butenyl 4-diphosphate + H2O + Oxidized flavodoxin <=> 2-C-Methyl-D-erythritol 2,4-cyclodiphosphate + Reduced flavodoxin (R10859, EC 1.17.7.3). Catalysed by (E)-4-hydroxy-3-methylbut-2-enyl-diphosphate synthase: ispG.
7. 1-Hydroxy-2-methyl-2-butenyl 4-diphosphate <=> Isopentenyl diphosphate. 1-Hydroxy-2-methyl-2-butenyl 4-diphosphate + 2 Reduced ferredoxin + 2 H+ <=> Isopentenyl diphosphate + 2 Oxidized ferredoxin + H2O (R05884, EC 1.17.7.4). Catalysed by 4-hydroxy-3-methylbut-2-en-1-yl diphosphate reductase: ispH (CJE0973).
8. Isopentenyl diphosphate <=> Dimethylallyl diphosphate. Reaction R01123. No gene is listed for this step.

Lysine biosynthesis, DAP aminotransferase pathway, aspartate => lysine (module M00527, partly present):
1. L-Aspartate <=> 4-Phospho-L-aspartate. Reaction R00480 (CJE0685), as in step 1 of module M00018.
2. 4-Phospho-L-aspartate <=> L-Aspartate 4-semialdehyde. Reaction R02291 (asd), as in step 2 of module M00018.
3. L-Aspartate 4-semialdehyde <=> (2S,4S)-4-Hydroxy-2,3,4,5-tetrahydrodipicolinate. L-Aspartate 4-semialdehyde + Pyruvate <=> (2S,4S)-4-Hydroxy-2,3,4,5-tetrahydrodipicolinate + H2O (R10147, EC 4.3.3.7). Catalysed by 4-hydroxy-tetrahydrodipicolinate synthase: dapA (CJE0897).
4. (2S,4S)-4-Hydroxy-2,3,4,5-tetrahydrodipicolinate <=> 2,3,4,5-Tetrahydrodipicolinate. 2,3,4,5-Tetrahydrodipicolinate + NAD+ + H2O <=> (2S,4S)-4-Hydroxy-2,3,4,5-tetrahydrodipicolinate + NADH + H+ (R04198, EC 1.17.1.8). Catalysed by 4-hydroxy-tetrahydrodipicolinate reductase: dapB (CJE0190). Alternatively: 2,3,4,5-Tetrahydrodipicolinate + NADP+ + H2O <=> (2S,4S)-4-Hydroxy-2,3,4,5-tetrahydrodipicolinate + NADPH + H+ (R04199, EC 1.17.1.8). Catalysed by 4-hydroxy-tetrahydrodipicolinate reductase: dapB.
5. 2,3,4,5-Tetrahydrodipicolinate <=> LL-2,6-Diaminoheptanedioate. Reaction R07613. No gene is listed for this step.
6. LL-2,6-Diaminoheptanedioate <=> meso-2,6-Diaminoheptanedioate (R02735, EC 5.1.1.7). Catalysed by diaminopimelate epimerase: dapF (CJE1702).
7. meso-2,6-Diaminoheptanedioate <=> L-Lysine. meso-2,6-Diaminoheptanedioate <=> L-Lysine + CO2 (R00451, EC 4.1.1.20). Catalysed by diaminopimelate decarboxylase: lysA (CJE0359).

Ornithine-ammonia cycle (module M00978, partly present):
1. Ammonia <=> L-Glutamine. ATP + L-Glutamate + Ammonia <=> ADP + Orthophosphate + L-Glutamine (R00253, EC 6.3.1.2). Catalysed by glutamine synthetase: glnA (CJE0798).
2. L-Glutamine <=> Carbamoyl phosphate. 2 ATP + L-Glutamine + HCO3- + H2O <=> 2 ADP + Orthophosphate + L-Glutamate + Carbamoyl phosphate (R00575, EC 6.3.5.5). Catalysed by carbamoyl-phosphate synthase large subunit: carB (CJE0327); carbamoyl-phosphate synthase small subunit: carA (CJE1667).
3. Carbamoyl phosphate <=> L-Citrulline. Carbamoyl phosphate + L-Ornithine <=> Orthophosphate + L-Citrulline (R01398, EC 2.1.3.3). Catalysed by ornithine carbamoyltransferase: argF (CJE1074).
4. L-Citrulline <=> N-(L-Arginino)succinate. ATP + L-Citrulline + L-Aspartate <=> AMP + Diphosphate + N-(L-Arginino)succinate (R01954, EC 6.3.4.5). Catalysed by argininosuccinate synthase: argG (CJE0767).
5. N-(L-Arginino)succinate <=> L-Arginine. N-(L-Arginino)succinate <=> Fumarate + L-Arginine (R01086, EC 4.3.2.1). Catalysed by argininosuccinate lyase: argH (CJE1009).
6. L-Arginine <=> CO2 + Ammonia. Reaction R13308. No gene is listed for this step.

Glyoxylate cycle (module M00012, partly present):
1. Acetyl-CoA + Oxaloacetate <=> Citrate. Citrate + CoA <=> Acetyl-CoA + H2O + Oxaloacetate (R00351, EC 2.3.3.1). Catalysed by citrate synthase: gltA (CJE1851).
2. Citrate <=> cis-Aconitate. Citrate <=> cis-Aconitate + H2O (R01325, EC 4.2.1.3). Catalysed by aconitate hydratase 2 / 2-methylisocitrate dehydratase: acnB (CJE0922).
3. cis-Aconitate <=> Isocitrate. Isocitrate <=> cis-Aconitate + H2O (R01900, EC 4.2.1.3). Catalysed by aconitate hydratase 2 / 2-methylisocitrate dehydratase: acnB.
4. Isocitrate <=> Glyoxylate. Reaction R00479. No gene is listed for this step.
5. Acetyl-CoA + Glyoxylate => (S)-Malate. Reaction R00472 or R00473 then R10612. No gene is listed for this step.
6. (S)-Malate <=> Oxaloacetate. (S)-Malate + NAD+ <=> Oxaloacetate + NADH + H+ (R00342, EC 1.1.1.37). Catalysed by malate dehydrogenase: mdh (CJE0636).

Pantothenate biosynthesis, valine/L-aspartate => pantothenate (module M00119, partly present):
1. L-Valine <=> 3-Methyl-2-oxobutanoic acid. Reaction R01214 (ilvE), as in step 5 of module M00019.
2. 3-Methyl-2-oxobutanoic acid <=> 2-Dehydropantoate. 5,10-Methylenetetrahydrofolate + 3-Methyl-2-oxobutanoic acid + H2O <=> Tetrahydrofolate + 2-Dehydropantoate (R01226, EC 2.1.2.11). Catalysed by 3-methyl-2-oxobutanoate hydroxymethyltransferase: panB (CJE0343).
3. 2-Dehydropantoate <=> (R)-Pantoate. Reaction R02472. No gene is listed for this step.
4. New starting compound: L-Aspartate <=> beta-Alanine. L-Aspartate <=> beta-Alanine + CO2 (R00489, EC 4.1.1.11). Catalysed by aspartate 1-decarboxylase: panD (CJE0341).
5. (R)-Pantoate + beta-Alanine <=> Pantothenate. ATP + (R)-Pantoate + beta-Alanine <=> AMP + Diphosphate + Pantothenate (R02473, EC 6.3.2.1). Catalysed by pantoate--beta-alanine ligase: panC (CJE0342).

C10-C20 isoprenoid biosynthesis, bacteria (module M00364, partly present):
1. Dimethylallyl diphosphate + Isopentenyl diphosphate <=> Geranyl diphosphate. Dimethylallyl diphosphate + Isopentenyl diphosphate <=> Diphosphate + Geranyl diphosphate (R01658, EC 2.5.1.1). Catalysed by geranylgeranyl diphosphate synthase, type II: ispA (CJE1816).
2. Geranyl diphosphate + Isopentenyl diphosphate <=> trans,trans-Farnesyl diphosphate. Geranyl diphosphate + Isopentenyl diphosphate <=> Diphosphate + trans,trans-Farnesyl diphosphate (R02003, EC 2.5.1.10). Catalysed by geranylgeranyl diphosphate synthase, type II: ispA.
3. trans,trans-Farnesyl diphosphate + Isopentenyl diphosphate <=> Geranylgeranyl diphosphate. trans,trans-Farnesyl diphosphate + Isopentenyl diphosphate <=> Diphosphate + Geranylgeranyl diphosphate (R02061, EC 2.5.1.29). Catalysed by geranylgeranyl diphosphate synthase, type II: ispA.

Further reactions:
trans-Anhydromevalonate 5-phosphate <=> Isopentenyl phosphate. trans-Anhydromevalonate 5-phosphate <=> Isopentenyl phosphate + CO2 (R12895, EC 4.1.1.126). Catalysed by flavin prenyltransferase: CJE0859.
2-Phosphoglycolate <=> Glycolate. 2-Phosphoglycolate + H2O <=> Glycolate + Orthophosphate (R01334, EC 3.1.3.18). Catalysed by phosphoglycolate phosphatase: CJE1368, CJE1650.
Glycolate + Oxygen <=> Glyoxylate + Hydrogen peroxide (R00475, EC 1.1.3.15). Catalysed by glycolate dehydrogenase FAD-linked subunit: glcD (CJE1347); glycolate dehydrogenase iron-sulfur subunit: CJE1071.
Hydrogen peroxide <=> Oxygen. 2 Hydrogen peroxide <=> Oxygen + 2 H2O (R00009, EC 1.11.1.6). Catalysed by catalase: katA (CJE1576).
Glycine <=> L-Serine. 5,10-Methylenetetrahydrofolate + Glycine + H2O <=> Tetrahydrofolate + L-Serine (R00945, EC 2.1.2.1). Catalysed by glycine hydroxymethyltransferase: glyA (CJE0451).
Demethylmenaquinol <=> Menaquinol. Demethylmenaquinol + S-Adenosyl-L-methionine <=> Menaquinol + S-Adenosyl-L-homocysteine (R09736, EC 2.1.1.163). Catalysed by demethylmenaquinone methyltransferase / 2-methoxy-6-polyprenyl-1,4-benzoquinol methylase: ubiE (CJE0369).
4-Hydroxybenzoate + all-trans-Polyprenyl diphosphate <=> 4-Hydroxy-3-polyprenylbenzoate. all-trans-Polyprenyl diphosphate + 4-Hydroxybenzoate <=> 4-Hydroxy-3-polyprenylbenzoate + Diphosphate (R05000, EC 2.5.1.39). Catalysed by 4-hydroxybenzoate polyprenyltransferase: CJE0160.
4-Hydroxy-3-polyprenylbenzoate <=> 2-Polyprenylphenol. 2-Polyprenylphenol + CO2 <=> 4-Hydroxy-3-polyprenylbenzoate (R04985, EC 4.1.1.98). Catalysed by 4-hydroxy-3-polyprenylbenzoate decarboxylase: CJE0650; flavin prenyltransferase: CJE0859.
2-Methoxy-6-all-trans-polyprenyl-1,4-benzoquinol <=> 5-Methoxy-2-methyl-3-(all-trans-polyprenyl)benzene-1,4-diol. S-Adenosyl-L-methionine + 2-Methoxy-6-all-trans-polyprenyl-1,4-benzoquinol <=> S-Adenosyl-L-homocysteine + 5-Methoxy-2-methyl-3-(all-trans-polyprenyl)benzene-1,4-diol (R09737, EC 2.1.1.201). Catalysed by demethylmenaquinone methyltransferase / 2-methoxy-6-polyprenyl-1,4-benzoquinol methylase: ubiE.
D-Mannose 6-phosphate <=> D-Mannose 1-phosphate (R01818, EC 5.4.2.8). Catalysed by phosphomannomutase / phosphoglucomutase: algC (CJE1594).
Anthraniloyl-CoA <=> 2-Methylquinolin-4-ol. Anthraniloyl-CoA + 2 Malonyl-CoA <=> 2-Methylquinolin-4-ol + 3 CO2 + 3 CoA (R12049, EC 2.3.1.-). Catalysed by acyl carrier protein: acpP (CJE0493), CJE1493.
Indoleglycerol phosphate <=> Indole. Indoleglycerol phosphate <=> Indole + D-Glyceraldehyde 3-phosphate (R02340, EC 4.2.1.20). Catalysed by tryptophan synthase alpha chain: trpA; tryptophan synthase beta chain: trpB.
L-Methionine <=> S-Adenosyl-L-methionine. Orthophosphate + Diphosphate + S-Adenosyl-L-methionine <=> ATP + L-Methionine + H2O (R00177, EC 2.5.1.6). Catalysed by S-adenosylmethionine synthetase: metK (CJE1239).
Chorismate <=> Prephenate (R01715, EC 5.4.99.5). Catalysed by chorismate mutase / prephenate dehydratase: pheA (CJE0361).
Prephenate <=> Phenylpyruvate. Prephenate <=> Phenylpyruvate + H2O + CO2 (R01373, EC 4.2.1.51). Catalysed by chorismate mutase / prephenate dehydratase: pheA.
